# Biosynthesis of secondary metabolites - Staphylococcus pseudintermedius HKU10-03 (part 2 of 2)
KEGG pathway ssd01110
Organism: Staphylococcus pseudintermedius HKU10-03 (Prokaryotes > Bacteria > Bacilli > Staphylococcus)
The steps and any description are KEGG's general ones. This genome's genes are matched to them by orthology.

Further reactions:
  Fe-coproporphyrin III <=> Heme. Fe-coproporphyrin III + 2 Hydrogen peroxide <=> Heme + 2 CO2 + 4 H2O (R11522, EC 1.3.98.5). Catalysed by hydrogen peroxide-dependent heme synthase: SPSINT_0283.
  L-Arogenate <=> L-Phenylalanine. L-Arogenate <=> L-Phenylalanine + H2O + CO2 (R00691, EC 4.2.1.51). Catalysed by prephenate dehydratase: SPSINT_1668.
  trans,trans-Farnesyl diphosphate <=> di-trans,poly-cis-Undecaprenyl diphosphate. trans,trans-Farnesyl diphosphate + 8 Isopentenyl diphosphate <=> di-trans,poly-cis-Undecaprenyl diphosphate + 8 Diphosphate (R06447, EC 2.5.1.31). Catalysed by undecaprenyl diphosphate synthase: SPSINT_0986.
  trans,trans-Farnesyl diphosphate <=> all-trans-Heptaprenyl diphosphate. trans,trans-Farnesyl diphosphate + 4 Isopentenyl diphosphate <=> all-trans-Heptaprenyl diphosphate + 4 Diphosphate (R09247, EC 2.5.1.30). Catalysed by heptaprenyl diphosphate synthase component 1: SPSINT_1173; heptaprenyl diphosphate synthase component 2: SPSINT_1171.
  Acyl-carrier protein + Malonyl-CoA <=> Malonyl-[acyl-carrier protein]. Malonyl-CoA + Acyl-carrier protein <=> CoA + Malonyl-[acyl-carrier protein] (R01626, EC 2.3.1.39). Catalysed by [acyl-carrier-protein] S-malonyltransferase: SPSINT_0939.
  Acetyl-CoA <=> Malonyl-CoA. ATP + Acetyl-CoA + HCO3- <=> ADP + Orthophosphate + Malonyl-CoA (R00742, EC 6.4.1.2). Catalysed by acetyl-CoA carboxylase, biotin carboxylase subunit: SPSINT_1223, SPSINT_1370; acetyl-CoA carboxylase carboxyl transferase subunit alpha: SPSINT_1456; acetyl-CoA carboxylase carboxyl transferase subunit beta: SPSINT_1457; acetyl-CoA carboxylase biotin carboxyl carrier protein: SPSINT_1224, SPSINT_1371.
  Acetaldehyde <=> Acetate. Acetaldehyde + NAD+ + H2O <=> Acetate + NADH + H+ (R00710, EC 1.2.1.3). Catalysed by aldehyde dehydrogenase (NAD+): SPSINT_1785, SPSINT_2083.
  Acetate <=> Acetyl-CoA. ATP + Acetate + CoA <=> AMP + Diphosphate + Acetyl-CoA (R00235, EC 6.2.1.1). Catalysed by acetyl-CoA synthetase: SPSINT_1500.
  Propanoyl-CoA + Acetyl-CoA <=> 2-Methylacetoacetyl-CoA. Propanoyl-CoA + Acetyl-CoA <=> CoA + 2-Methylacetoacetyl-CoA (R00927, EC 2.3.1.16). Catalysed by acetyl-CoA acyltransferase: SPSINT_2294.
  Malonyl-CoA <=> Dodecanoyl-[acyl-carrier protein]. Malonyl-CoA + Acetyl-CoA <=> Dodecanoyl-[acyl-carrier protein] (R11671). Catalysed by 3-oxoacyl-[acyl-carrier protein] reductase: SPSINT_0940, SPSINT_1010; enoyl-[acyl-carrier protein] reductase I: SPSINT_0691; [acyl-carrier-protein] S-malonyltransferase: SPSINT_0939.
  Oxaloacetate <=> Phosphoenolpyruvate. ATP + Oxaloacetate <=> ADP + Phosphoenolpyruvate + CO2 (R00341, EC 4.1.1.49). Catalysed by phosphoenolpyruvate carboxykinase (ATP): SPSINT_1551.
  Phosphoenolpyruvate + Glycerone <=> Pyruvate + Glycerone phosphate (R01012, EC 2.7.1.121). Catalysed by phosphoenolpyruvate---glycerone phosphotransferase subunit DhaK: SPSINT_2208.
  sn-Glycerol 1-phosphate <=> Heptaprenylglyceryl phosphate. sn-Glycerol 1-phosphate + all-trans-Heptaprenyl diphosphate <=> Heptaprenylglyceryl phosphate + Diphosphate (R12699, EC 2.5.1.-). Catalysed by heptaprenylglyceryl phosphate synthase: SPSINT_1660.
  Heptaprenylglycerol <=> Diacetylheptaprenylglycerol. Heptaprenylglycerol + 2 Acetyl-CoA <=> Diacetylheptaprenylglycerol + 2 CoA (R12701, EC 2.3.1.-). Catalysed by heptaprenylglycerol acetyltransferase: SPSINT_0474.
  Pyruvate <=> Phosphoenolpyruvate. ATP + Pyruvate <=> ADP + Phosphoenolpyruvate (R00200, EC 2.7.1.40). Catalysed by pyruvate kinase: SPSINT_1454.
  Pyruvate <=> Acetyl-CoA. Pyruvate + CoA + NAD+ <=> Acetyl-CoA + CO2 + NADH + H+ (R00209, EC 1.2.1.104). Catalysed by pyruvate dehydrogenase E1 component subunit alpha: SPSINT_0802; pyruvate dehydrogenase E1 component subunit beta: SPSINT_0803; dihydrolipoyl dehydrogenase: SPSINT_0805, SPSINT_1212; pyruvate dehydrogenase E2 component (dihydrolipoyllysine-residue acetyltransferase): SPSINT_0804.
  Pyruvate <=> Acetyl-CoA. 2 Reduced ferredoxin + Acetyl-CoA + CO2 + 2 H+ <=> 2 Oxidized ferredoxin + Pyruvate + CoA (R01196, EC 1.2.7.11). Catalysed by 2-oxoglutarate/2-oxoacid ferredoxin oxidoreductase subunit alpha: SPSINT_1022; 2-oxoglutarate/2-oxoacid ferredoxin oxidoreductase subunit beta: SPSINT_1023.
  L-Tyrosine <=> 3-(4-Hydroxyphenyl)pyruvate. L-Tyrosine + 2-Oxoglutarate <=> 3-(4-Hydroxyphenyl)pyruvate + L-Glutamate (R00734, EC 2.6.1.9). Catalysed by histidinol-phosphate aminotransferase: SPSINT_0436, SPSINT_2220.
  Dimethylallyl diphosphate <=> tRNA containing 6-isopentenyladenosine. Dimethylallyl diphosphate + tRNA adenine <=> Diphosphate + tRNA containing 6-isopentenyladenosine (R01122, EC 2.5.1.75). Catalysed by tRNA dimethylallyltransferase: SPSINT_1036.
  Dimethylallyl diphosphate <=> 1-Hydroxy-2-methyl-2-butenyl 4-diphosphate. Dimethylallyl diphosphate + 2 Oxidized ferredoxin + H2O <=> 1-Hydroxy-2-methyl-2-butenyl 4-diphosphate + 2 Reduced ferredoxin + 2 H+ (R08210, EC 1.17.7.4). Catalysed by 4-hydroxy-3-methylbut-2-en-1-yl diphosphate reductase: SPSINT_1326.
  (S)-2-Acetolactate <=> (R)-Acetoin. (S)-2-Acetolactate <=> (R)-Acetoin + CO2 (R02948, EC 4.1.1.5). Catalysed by acetolactate decarboxylase: SPSINT_0223, SPSINT_2257.
  L-Valine <=> 3-Methyl-2-oxobutanoic acid. L-Valine + H2O + NAD+ <=> 3-Methyl-2-oxobutanoic acid + Ammonia + NADH + H+ (R01434, EC 1.4.1.9). Catalysed by leucine dehydrogenase: SPSINT_2096.
  L-Isoleucine <=> (S)-3-Methyl-2-oxopentanoic acid. L-Isoleucine + NAD+ + H2O <=> (S)-3-Methyl-2-oxopentanoic acid + Ammonia + NADH + H+ (R02196, EC 1.4.1.9). Catalysed by leucine dehydrogenase: SPSINT_2096.
  2-Oxoglutarate <=> Succinyl-CoA. 2 Reduced ferredoxin + Succinyl-CoA + CO2 + 2 H+ <=> 2 Oxidized ferredoxin + 2-Oxoglutarate + CoA (R01197, EC 1.2.7.11, 1.2.7.3). Catalysed by 2-oxoglutarate/2-oxoacid ferredoxin oxidoreductase subunit alpha: SPSINT_1022; 2-oxoglutarate/2-oxoacid ferredoxin oxidoreductase subunit beta: SPSINT_1023.
  2-Oxoglutarate <=> Succinyl-CoA. 2-Oxoglutarate + CoA + NAD+ <=> Succinyl-CoA + CO2 + NADH + H+ (R08549, EC 1.2.1.105). Catalysed by 2-oxoglutarate dehydrogenase E1 component: SPSINT_1126; dihydrolipoyl dehydrogenase: SPSINT_0805, SPSINT_1212; 2-oxoglutarate dehydrogenase E2 component (dihydrolipoamide succinyltransferase): SPSINT_1125.
  L-Glutamate <=> 2-Oxoglutarate. 2 L-Glutamate + NADP+ <=> L-Glutamine + 2-Oxoglutarate + NADPH + H+ (R00114, EC 1.4.1.13). Catalysed by glutamate synthase (NADPH) large chain: SPSINT_0134; glutamate synthase (NADPH) small chain: SPSINT_0135.
  Uroporphyrinogen I <=> Coproporphyrinogen I. Uroporphyrinogen I <=> Coproporphyrinogen I + 4 CO2 (R04972, EC 4.1.1.37). Catalysed by uroporphyrinogen decarboxylase: SPSINT_1576.
  Coproporphyrinogen III <=> Coproporphyrin III. Coproporphyrinogen III + 3 Oxygen <=> Coproporphyrin III + 3 Hydrogen peroxide (R04178, EC 1.3.3.15). Catalysed by protoporphyrinogen/coproporphyrinogen III oxidase: SPSINT_1574.
  Heme <=> Heme O. Heme + H2O + trans,trans-Farnesyl diphosphate <=> Heme O + Diphosphate (R07411, EC 2.5.1.141). Catalysed by heme o synthase: SPSINT_0825.
  Heme O <=> Heme A. Heme O + H2O + 2 Acceptor <=> Heme A + 2 Reduced acceptor (R07412, EC 1.17.99.9). Catalysed by heme a synthase: SPSINT_0824.
  Heme <=> 5-Oxo-delta-bilirubin. Heme + 5 Reduced acceptor + 4 Oxygen <=> 5-Oxo-delta-bilirubin + Fe2+ + Formaldehyde + 5 Acceptor + 4 H2O (R10468, EC 1.14.99.48). Catalysed by heme oxygenase (staphylobilin-producing): SPSINT_2202.
  3-Phospho-D-glycerate <=> 3-Phospho-D-glyceroyl phosphate. ATP + 3-Phospho-D-glycerate <=> ADP + 3-Phospho-D-glyceroyl phosphate (R01512, EC 2.7.2.3). Catalysed by phosphoglycerate kinase: SPSINT_0488.
  3-Phospho-D-glycerate <=> 3-Phosphonooxypyruvate. 3-Phospho-D-glycerate + NAD+ <=> 3-Phosphonooxypyruvate + NADH + H+ (R01513, EC 1.1.1.95). Catalysed by D-3-phosphoglycerate dehydrogenase / 2-oxoglutarate reductase: SPSINT_1493.
  L-Serine <=> Pyruvate. L-Serine <=> Pyruvate + Ammonia (R00220, EC 4.3.1.17, 4.3.1.19). Catalysed by L-serine dehydratase: SPSINT_0934, SPSINT_0935, SPSINT_2088, SPSINT_2089; threonine dehydratase: SPSINT_1726, SPSINT_2418.
  L-Cystathionine <=> L-Cysteine. L-Cystathionine + H2O <=> L-Cysteine + Ammonia + 2-Oxobutanoate (R01001, EC 4.4.1.1). Catalysed by cystathionine gamma-lyase / homocysteine desulfhydrase: SPSINT_0116.
  L-Cystathionine <=> L-Homocysteine. L-Cystathionine + H2O <=> L-Homocysteine + Ammonia + Pyruvate (R01286, EC 4.4.1.13). Catalysed by cysteine-S-conjugate beta-lyase: SPSINT_0022.
  L-Homocysteine <=> L-Methionine. 5-Methyltetrahydrofolate + L-Homocysteine <=> Tetrahydrofolate + L-Methionine (R00946, EC 2.1.1.13). Catalysed by methionine synthase / methylenetetrahydrofolate reductase (NADH): SPSINT_0021.
  2-(2'-Methylthio)ethylmalic acid <=> 3-(2'-Methylthio)ethylmalic acid (R08620, EC 4.2.1.170). Catalysed by 3-isopropylmalate/(R)-2-methylmalate dehydratase large subunit: SPSINT_1724.
  2-Oxo-5-methylthiopentanoic acid <=> Homomethionine. 2-Oxo-5-methylthiopentanoic acid + L-Amino acid <=> Homomethionine + 2-Oxo acid (R08622, EC 2.6.1.-). Catalysed by branched-chain amino acid aminotransferase: SPSINT_0231.
  L-Homocysteine <=> L-Methionine. 5-Methyltetrahydropteroyltri-L-glutamate + L-Homocysteine <=> Tetrahydropteroyltri-L-glutamate + L-Methionine (R04405, EC 2.1.1.14). Catalysed by 5-methyltetrahydropteroyltriglutamate--homocysteine methyltransferase: SPSINT_0020.
  D-Glycerate <=> 2-Phospho-D-glycerate. D-Glycerate + ATP <=> 2-Phospho-D-glycerate + ADP (R08572, EC 2.7.1.165). Catalysed by glycerate 2-kinase: SPSINT_0454, SPSINT_2099.
  2-Phospho-D-glycerate <=> Phosphoenolpyruvate. 2-Phospho-D-glycerate <=> Phosphoenolpyruvate + H2O (R00658, EC 4.2.1.11). Catalysed by enolase 1/2/3: SPSINT_0491.
  2-Phospho-D-glycerate <=> 3-Phospho-D-glycerate (R01518, EC 5.4.2.11, 5.4.2.12). Catalysed by 2,3-bisphosphoglycerate-dependent phosphoglycerate mutase: SPSINT_0258, SPSINT_1565; 2,3-bisphosphoglycerate-independent phosphoglycerate mutase: SPSINT_0490.
  Ammonia <=> Carbamoyl phosphate. ATP + Ammonia + HCO3- <=> ADP + Carbamoyl phosphate + H2O (R00150, EC 2.7.2.2). Catalysed by carbamate kinase: SPSINT_2399.
  Ammonia <=> L-Glutamine. L-Glutamine + H2O <=> L-Glutamate + Ammonia (R00256, EC 3.5.1.2, 6.3.5.5). Catalysed by carbamoyl-phosphate synthase large subunit: SPSINT_0906; carbamoyl-phosphate synthase small subunit: SPSINT_0905; phosphoribosylformylglycinamidine synthase subunit PurQ / glutaminase: SPSINT_0775.
  L-Proline <=> (S)-1-Pyrroline-5-carboxylate. L-Proline + NAD+ <=> (S)-1-Pyrroline-5-carboxylate + NADH + H+ (R01248, EC 1.5.1.2). Catalysed by pyrroline-5-carboxylate reductase: SPSINT_1198.
  L-Proline <=> (S)-1-Pyrroline-5-carboxylate. L-Proline + NADP+ <=> (S)-1-Pyrroline-5-carboxylate + NADPH + H+ (R01251, EC 1.5.1.2). Catalysed by pyrroline-5-carboxylate reductase: SPSINT_1198.
  L-Proline <=> (S)-1-Pyrroline-5-carboxylate. L-Proline + Quinone <=> (S)-1-Pyrroline-5-carboxylate + Hydroquinone (R01253, EC 1.5.5.2). Catalysed by proline dehydrogenase: SPSINT_1533.
  ATP + Glycerol <=> ADP + sn-Glycerol 3-phosphate (R00847, EC 2.7.1.30). Catalysed by glycerol kinase: SPSINT_1033.
  Links D-Glyceraldehyde and D-Glycerate. D-Glyceraldehyde + NAD+ + H2O <=> D-Glycerate + NADH + H+ (R01752, EC 1.2.1.3). Catalysed by aldehyde dehydrogenase (NAD+): SPSINT_1785, SPSINT_2083.
  Links Triacylglycerol and 1,2-Diacyl-sn-glycerol. Triacylglycerol + H2O <=> 1,2-Diacyl-sn-glycerol + Fatty acid (R02250, EC 3.1.1.3). Catalysed by triacylglycerol lipase: SPSINT_0072, SPSINT_2175, SPSINT_2177, SPSINT_2307.
  Phosphatidate <=> CDP-diacylglycerol. CTP + Phosphatidate <=> Diphosphate + CDP-diacylglycerol (R01799, EC 2.7.7.41). Catalysed by phosphatidate cytidylyltransferase: SPSINT_0987.
  Phosphatidate <=> 1-Acyl-sn-glycerol 3-phosphate. Phosphatidate + CoA <=> 1-Acyl-sn-glycerol 3-phosphate + Acyl-CoA (R02241, EC 2.3.1.51). Catalysed by 1-acyl-sn-glycerol-3-phosphate acyltransferase: SPSINT_1495.
  Phosphatidylcholine <=> 1,2-Diacyl-sn-glycerol. Phosphatidylcholine + H2O <=> 1,2-Diacyl-sn-glycerol + Choline phosphate (R01312, EC 3.1.4.3). Catalysed by phospholipase C: SPSINT_0234.
  1,2-Diacyl-sn-glycerol <=> Phosphatidate. ATP + 1,2-Diacyl-sn-glycerol <=> ADP + Phosphatidate (R02240, EC 2.7.1.107). Catalysed by diacylglycerol kinase (ATP): SPSINT_1652.
  Phosphatidylethanolamine <=> 1,2-Diacyl-sn-glycerol. Phosphatidylethanolamine + H2O <=> 1,2-Diacyl-sn-glycerol + Ethanolamine phosphate (R02052, EC 3.1.4.3). Catalysed by phospholipase C: SPSINT_0234.
  ADP <=> ATP. ATP + NDP <=> ADP + Nucleoside triphosphate (R00331, EC 2.7.4.6). Catalysed by nucleoside-diphosphate kinase: SPSINT_1170.
  L-Ornithine <=> L-Glutamate 5-semialdehyde. L-Ornithine + 2-Oxoglutarate <=> L-Glutamate 5-semialdehyde + L-Glutamate (R00667, EC 2.6.1.13). Catalysed by ornithine--oxo-acid transaminase: SPSINT_0644.
  sn-Glycerol 3-phosphate <=> Glycerone phosphate. sn-Glycerol 3-phosphate + NAD+ <=> Glycerone phosphate + NADH + H+ (R00842, EC 1.1.1.94). Catalysed by glycerol-3-phosphate dehydrogenase (NAD(P)+): SPSINT_1175.
  sn-Glycerol 3-phosphate <=> Glycerone phosphate. sn-Glycerol 3-phosphate + NADP+ <=> Glycerone phosphate + NADPH + H+ (R00844, EC 1.1.1.94). Catalysed by glycerol-3-phosphate dehydrogenase (NAD(P)+): SPSINT_1175.
  sn-Glycerol 3-phosphate <=> Glycerone phosphate. sn-Glycerol 3-phosphate + FAD <=> Glycerone phosphate + FADH2 (R00848, EC 1.1.5.3). Catalysed by glycerol-3-phosphate dehydrogenase: SPSINT_1034.
  sn-Glycerol 3-phosphate <=> 1-Acyl-sn-glycerol 3-phosphate. Acyl phosphate + sn-Glycerol 3-phosphate <=> 1-Acyl-sn-glycerol 3-phosphate + Orthophosphate (R12241, EC 2.3.1.275). Catalysed by acyl phosphate:glycerol-3-phosphate acyltransferase: SPSINT_1082.
  D-Ribulose 5-phosphate <=> D-Xylulose 5-phosphate (R01529, EC 5.1.3.1). Catalysed by ribulose-phosphate 3-epimerase: SPSINT_0929.
  2-Polyprenyl-6-methoxy-1,4-benzoquinone <=> 2-Polyprenyl-3-methyl-6-methoxy-1,4-benzoquinone. 2-Polyprenyl-6-methoxy-1,4-benzoquinone + S-Adenosyl-L-methionine <=> 2-Polyprenyl-3-methyl-6-methoxy-1,4-benzoquinone + S-Adenosyl-L-homocysteine (R08774). Catalysed by demethylmenaquinone methyltransferase / 2-methoxy-6-polyprenyl-1,4-benzoquinol methylase: SPSINT_1172.
  D-Fructose 6-phosphate <=> D-Fructose 1,6-bisphosphate. ATP + D-Fructose 6-phosphate <=> ADP + D-Fructose 1,6-bisphosphate (R00756, EC 2.7.1.11). Catalysed by 6-phosphofructokinase 1: SPSINT_1455.
  D-Fructose 1,6-bisphosphate <=> Glycerone phosphate + D-Glyceraldehyde 3-phosphate (R01068, EC 4.1.2.13). Catalysed by fructose-bisphosphate aldolase, class I: SPSINT_2258; fructose-bisphosphate aldolase, class II: SPSINT_1789.
  D-Glyceraldehyde 3-phosphate <=> Glycerone phosphate (R01015, EC 5.3.1.1). Catalysed by triosephosphate isomerase (TIM): SPSINT_0489.
  D-Glyceraldehyde 3-phosphate <=> 3-Phospho-D-glyceroyl phosphate. D-Glyceraldehyde 3-phosphate + Orthophosphate + NAD+ <=> 3-Phospho-D-glyceroyl phosphate + NADH + H+ (R01061, EC 1.2.1.12, 1.2.1.59). Catalysed by glyceraldehyde 3-phosphate dehydrogenase (phosphorylating): SPSINT_0487; glyceraldehyde-3-phosphate dehydrogenase (NAD(P)+) (phosphorylating): SPSINT_1446.
  D-Glyceraldehyde 3-phosphate <=> 3-Phospho-D-glyceroyl phosphate. D-Glyceraldehyde 3-phosphate + Orthophosphate + NADP+ <=> 3-Phospho-D-glyceroyl phosphate + NADPH + H+ (R01063, EC 1.2.1.59). Catalysed by glyceraldehyde-3-phosphate dehydrogenase (NAD(P)+) (phosphorylating): SPSINT_1446.
  D-Glyceraldehyde 3-phosphate + D-Fructose 6-phosphate <=> D-Erythrose 4-phosphate + D-Xylulose 5-phosphate. D-Fructose 6-phosphate + D-Glyceraldehyde 3-phosphate <=> D-Erythrose 4-phosphate + D-Xylulose 5-phosphate (R01067, EC 2.2.1.1). Catalysed by transketolase: SPSINT_1072.
  D-Glyceraldehyde 3-phosphate + Sedoheptulose 7-phosphate <=> D-Xylulose 5-phosphate + D-Ribose 5-phosphate. Sedoheptulose 7-phosphate + D-Glyceraldehyde 3-phosphate <=> D-Ribose 5-phosphate + D-Xylulose 5-phosphate (R01641, EC 2.2.1.1). Catalysed by transketolase: SPSINT_1072.
  D-Ribose 5-phosphate <=> 5-Phospho-alpha-D-ribose 1-diphosphate. ATP + D-Ribose 5-phosphate <=> AMP + 5-Phospho-alpha-D-ribose 1-diphosphate (R01049, EC 2.7.6.1). Catalysed by ribose-phosphate pyrophosphokinase: SPSINT_0163.
  D-Ribose 5-phosphate <=> D-Ribulose 5-phosphate (R01056, EC 5.3.1.6). Catalysed by ribose 5-phosphate isomerase A: SPSINT_1999.
  D-Glyceraldehyde 3-phosphate + Sedoheptulose 7-phosphate <=> D-Erythrose 4-phosphate + D-Fructose 6-phosphate. Sedoheptulose 7-phosphate + D-Glyceraldehyde 3-phosphate <=> D-Erythrose 4-phosphate + D-Fructose 6-phosphate (R08575, EC 2.2.1.2). Catalysed by transaldolase: SPSINT_1544.
  D-Fructose 6-phosphate <=> D-Fructose 1,6-bisphosphate. D-Fructose 1,6-bisphosphate + H2O <=> D-Fructose 6-phosphate + Orthophosphate (R00762, EC 3.1.3.11). Catalysed by fructose-1,6-bisphosphatase III: SPSINT_2103.
  2-Oxoadipate <=> Glutaryl-CoA. 2-Oxoadipate + CoA + NAD+ <=> Glutaryl-CoA + CO2 + NADH + H+ (R01933, EC 1.2.1.-). Catalysed by dihydrolipoyl dehydrogenase: SPSINT_0805, SPSINT_1212; 2-oxoglutarate dehydrogenase E2 component (dihydrolipoamide succinyltransferase): SPSINT_1125.
  Glutaryl-CoA <=> Crotonoyl-CoA. Glutaryl-CoA + Electron-transferring flavoprotein <=> Crotonoyl-CoA + Reduced electron-transferring flavoprotein + CO2 (R02488, EC 1.3.8.6). Catalysed by glutaryl-CoA dehydrogenase: SPSINT_2292.
  Indole <=> L-Tryptophan. L-Serine + Indole <=> L-Tryptophan + H2O (R00674, EC 4.2.1.20). Catalysed by tryptophan synthase alpha chain: SPSINT_2132; tryptophan synthase beta chain: SPSINT_2133.
  2,3,4,5-Tetrahydrodipicolinate <=> N-Acetyl-L-2-amino-6-oxopimelate. 2,3,4,5-Tetrahydrodipicolinate + Acetyl-CoA + H2O <=> N-Acetyl-L-2-amino-6-oxopimelate + CoA (R04364, EC 2.3.1.89). Catalysed by tetrahydrodipicolinate N-acetyltransferase: SPSINT_1107.
  L-Arginine <=> Urea + L-Ornithine. L-Arginine + H2O <=> L-Ornithine + Urea (R00551, EC 3.5.3.1). Catalysed by arginase: SPSINT_1826.
  L-Arginine <=> L-Citrulline. L-Arginine + H2O <=> L-Citrulline + Ammonia (R00552, EC 3.5.3.6). Catalysed by arginine deiminase: SPSINT_2396.
  Prephenate <=> 3-(4-Hydroxyphenyl)pyruvate. Prephenate + NAD+ <=> 3-(4-Hydroxyphenyl)pyruvate + CO2 + NADH + H+ (R01728, EC 1.3.1.12). Catalysed by prephenate dehydrogenase: SPSINT_1095.
  Isocitrate <=> Oxalosuccinate. Isocitrate + NADP+ <=> Oxalosuccinate + NADPH + H+ (R01899, EC 1.1.1.42). Catalysed by isocitrate dehydrogenase: SPSINT_1452.
  Oxalosuccinate <=> 2-Oxoglutarate. Oxalosuccinate <=> 2-Oxoglutarate + CO2 (R00268, EC 1.1.1.42). Catalysed by isocitrate dehydrogenase: SPSINT_1452.
  (S)-Malate <=> Oxaloacetate. (S)-Malate + Quinone <=> Oxaloacetate + Hydroquinone (R00361, EC 1.1.5.4). Catalysed by malate dehydrogenase (quinone): SPSINT_2035, SPSINT_2304.
  (S)-Malate <=> Fumarate. (S)-Malate <=> Fumarate + H2O (R01082, EC 4.2.1.2). Catalysed by fumarate hydratase, class II: SPSINT_1599.
  D-Glucose 1-phosphate <=> alpha-D-Glucose 6-phosphate (R00959, EC 5.4.2.2). Catalysed by phosphoglucomutase: SPSINT_0751.
  alpha-D-Glucose 6-phosphate <=> beta-D-Glucose 6-phosphate (R02739, EC 5.3.1.9). Catalysed by glucose-6-phosphate isomerase: SPSINT_0649.
  beta-D-Glucose 6-phosphate <=> D-Glucono-1,5-lactone 6-phosphate. beta-D-Glucose 6-phosphate + NADP+ <=> D-Glucono-1,5-lactone 6-phosphate + NADPH + H+ (R02736, EC 1.1.1.363, 1.1.1.49). Catalysed by glucose-6-phosphate 1-dehydrogenase: SPSINT_1200.
  D-Glucono-1,5-lactone 6-phosphate <=> 6-Phospho-D-gluconate. D-Glucono-1,5-lactone 6-phosphate + H2O <=> 6-Phospho-D-gluconate (R02035, EC 3.1.1.31). Catalysed by 6-phosphogluconolactonase: SPSINT_1674.
  6-Phospho-D-gluconate <=> D-Ribulose 5-phosphate. 6-Phospho-D-gluconate + NADP+ <=> D-Ribulose 5-phosphate + CO2 + NADPH + H+ (R01528, EC 1.1.1.44). Catalysed by 6-phosphogluconate dehydrogenase: SPSINT_1205.
  6-Phospho-D-gluconate <=> D-Ribulose 5-phosphate. 6-Phospho-D-gluconate + NAD+ <=> D-Ribulose 5-phosphate + CO2 + NADH + H+ (R10221, EC 1.1.1.343). Catalysed by 6-phosphogluconate dehydrogenase: SPSINT_1205.
  beta-D-Glucose 6-phosphate <=> D-Glucono-1,5-lactone 6-phosphate. beta-D-Glucose 6-phosphate + NAD+ <=> D-Glucono-1,5-lactone 6-phosphate + NADH + H+ (R10907, EC 1.1.1.363). Catalysed by glucose-6-phosphate 1-dehydrogenase: SPSINT_1200.
  alpha-D-Glucose 6-phosphate <=> beta-D-Fructose 6-phosphate (R02740, EC 5.3.1.9). Catalysed by glucose-6-phosphate isomerase: SPSINT_0649.
  alpha-D-Glucose 6-phosphate <=> D-Fructose 6-phosphate (R13199, EC 5.3.1.9). Catalysed by glucose-6-phosphate isomerase: SPSINT_0649.
  D-Glucose 1-phosphate <=> D-Glucose 6-phosphate (R08639, EC 5.4.2.2). Catalysed by phosphoglucomutase: SPSINT_0751.
  D-Glucose 6-phosphate <=> D-Glucose. ATP + D-Glucose <=> ADP + D-Glucose 6-phosphate (R00299, EC 2.7.1.2). Catalysed by glucokinase: SPSINT_1305.
  D-Gluconic acid <=> 6-Phospho-D-gluconate. ATP + D-Gluconic acid <=> ADP + 6-Phospho-D-gluconate (R01737, EC 2.7.1.12). Catalysed by gluconokinase: SPSINT_1682.
  D-Glucose 6-phosphate <=> D-Fructose 6-phosphate (R00771, EC 5.3.1.9). Catalysed by glucose-6-phosphate isomerase: SPSINT_0649.
  1D-myo-Inositol 3-phosphate <=> myo-Inositol. 1D-myo-Inositol 3-phosphate + H2O <=> myo-Inositol + Orthophosphate (R01187, EC 3.1.3.25). Catalysed by myo-inositol-1(or 4)-monophosphatase: SPSINT_0815, SPSINT_1975.
  L-Homoserine <=> O-Succinyl-L-homoserine. Succinyl-CoA + L-Homoserine <=> CoA + O-Succinyl-L-homoserine (R01777, EC 2.3.1.46). Catalysed by homoserine O-acetyltransferase/O-succinyltransferase: SPSINT_2440.
  O-Succinyl-L-homoserine <=> Succinate + L-Cystathionine. O-Succinyl-L-homoserine + L-Cysteine <=> L-Cystathionine + Succinate (R03260, EC 2.5.1.48). Catalysed by cystathionine gamma-synthase: SPSINT_0023.
  Succinate <=> Succinyl-CoA. ATP + Succinate + CoA <=> ADP + Orthophosphate + Succinyl-CoA (R00405, EC 6.2.1.5). Catalysed by succinyl-CoA synthetase alpha subunit: SPSINT_0974; succinyl-CoA synthetase beta subunit: SPSINT_0973.
  Succinate <=> Fumarate. Quinone + Succinate <=> Hydroquinone + Fumarate (R02164, EC 1.3.5.1). Catalysed by succinate dehydrogenase flavoprotein subunit: SPSINT_0849; succinate dehydrogenase iron-sulfur subunit: SPSINT_0850; succinate dehydrogenase cytochrome b subunit: SPSINT_0848.
  L-Threonine <=> 2-Oxobutanoate. L-Threonine <=> 2-Oxobutanoate + Ammonia (R00996, EC 4.3.1.19). Catalysed by threonine dehydratase: SPSINT_1726, SPSINT_2418.
  Fe-coproporphyrin III <=> Coproporphyrin III. Fe-coproporphyrin III + 2 H+ <=> Coproporphyrin III + Fe2+ (R11329, EC 4.99.1.9). Catalysed by protoporphyrin/coproporphyrin ferrochelatase: SPSINT_1575.
  Aminofructose 6-phosphate <=> Iminoerythrose 4-phosphate. Aminofructose 6-phosphate + D-Ribose 5-phosphate <=> Iminoerythrose 4-phosphate + Sedoheptulose 7-phosphate (R06590, EC 2.2.1.1). Catalysed by transketolase: SPSINT_1072.
  4,4'-Diapolycopenedial <=> 4,4'-Diapolycopene-4,4'-dioate. 4,4'-Diapolycopenedial + 2 H2O + 2 Acceptor <=> 4,4'-Diapolycopene-4,4'-dioate + 2 Reduced acceptor (R11914, EC 1.2.99.10). Catalysed by 4,4'-diapolycopenoate synthase / 4,4'-diaponeurosporenal dehydrogenase: SPSINT_1673.
  AMP <=> ADP. ATP + AMP <=> 2 ADP (R00127, EC 2.7.4.3). Catalysed by adenylate kinase: SPSINT_1890.
  IMP <=> 1-(5'-Phosphoribosyl)-5-formamido-4-imidazolecarboxamide. IMP + H2O <=> 1-(5'-Phosphoribosyl)-5-formamido-4-imidazolecarboxamide (R01127, EC 3.5.4.10). Catalysed by phosphoribosylaminoimidazolecarboxamide formyltransferase / IMP cyclohydrolase: SPSINT_0780.
  IMP <=> Xanthosine 5'-phosphate. IMP + NAD+ + H2O <=> Xanthosine 5'-phosphate + NADH + H+ (R01130, EC 1.1.1.205). Catalysed by IMP dehydrogenase: SPSINT_0060.
  Xanthosine 5'-phosphate <=> Xanthine. Xanthosine 5'-phosphate + Diphosphate <=> Xanthine + 5-Phospho-alpha-D-ribose 1-diphosphate (R02142, EC 2.4.2.22, 2.4.2.8). Catalysed by hypoxanthine phosphoribosyltransferase: SPSINT_0173; xanthine phosphoribosyltransferase: SPSINT_0058.
  Xanthosine <=> Xanthine. Xanthosine + Orthophosphate <=> Xanthine + alpha-D-Ribose 1-phosphate (R02297, EC 2.4.2.1). Catalysed by purine-nucleoside phosphorylase: SPSINT_1806.
  L-Asparagine <=> L-Aspartate. L-Asparagine + H2O <=> L-Aspartate + Ammonia (R00485, EC 3.5.1.1). Catalysed by L-asparaginase: SPSINT_1179.
  (S)-Lactate <=> Pyruvate. (S)-Lactate + NAD+ <=> Pyruvate + NADH + H+ (R00703, EC 1.1.1.27). Catalysed by L-lactate dehydrogenase: SPSINT_1529, SPSINT_2058, SPSINT_2348.
  5-Phosphoribosylamine <=> 5-Phospho-alpha-D-ribose 1-diphosphate. 5-Phosphoribosylamine + Diphosphate + L-Glutamate <=> L-Glutamine + 5-Phospho-alpha-D-ribose 1-diphosphate + H2O (R01072, EC 2.4.2.14). Catalysed by amidophosphoribosyltransferase: SPSINT_0777.
  L-Leucine <=> 4-Methyl-2-oxopentanoate. L-Leucine + H2O + NAD+ <=> 4-Methyl-2-oxopentanoate + Ammonia + NADH + H+ (R01088, EC 1.4.1.9). Catalysed by leucine dehydrogenase: SPSINT_2096.
  L-Leucine <=> 4-Methyl-2-oxopentanoate. L-Leucine + 2-Oxoglutarate <=> 4-Methyl-2-oxopentanoate + L-Glutamate (R01090, EC 2.6.1.42). Catalysed by branched-chain amino acid aminotransferase: SPSINT_0231.
  alpha-D-Glucose <=> beta-D-Glucose (R01602, EC 5.1.3.3). Catalysed by aldose 1-epimerase: SPSINT_2001.
  beta-D-Glucose <=> beta-D-Glucose 6-phosphate. ATP + beta-D-Glucose <=> ADP + beta-D-Glucose 6-phosphate (R01600, EC 2.7.1.2). Catalysed by glucokinase: SPSINT_1305.
  Apo-[acyl-carrier protein] <=> Acyl-carrier protein. CoA + Apo-[acyl-carrier protein] <=> Adenosine 3',5'-bisphosphate + Acyl-carrier protein (R01625, EC 2.7.8.7). Catalysed by holo-[acyl-carrier protein] synthase: SPSINT_1737.
  alpha-D-Glucose <=> alpha-D-Glucose 6-phosphate. ATP + alpha-D-Glucose <=> ADP + alpha-D-Glucose 6-phosphate (R01786, EC 2.7.1.2). Catalysed by glucokinase: SPSINT_1305.
  Links (S)-2-Methylbutanoyl-CoA and CoA. (S)-2-Methylbutanoyl-CoA + Enzyme N6-(dihydrolipoyl)lysine <=> CoA + [Dihydrolipoyllysine-residue (2-methylpropanoyl)transferase] S-(2-methylbutanoyl)dihydrolipoyllysine (R03174, EC 2.3.1.168). Catalysed by 2-oxoisovalerate dehydrogenase E2 component (dihydrolipoyl transacylase): SPSINT_1209.
  5-Phosphoribosylamine <=> 5'-Phosphoribosylglycinamide. ATP + 5-Phosphoribosylamine + Glycine <=> ADP + Orthophosphate + 5'-Phosphoribosylglycinamide (R04144, EC 6.3.4.13). Catalysed by phosphoribosylamine---glycine ligase: SPSINT_0781.
  5'-Phosphoribosylglycinamide <=> 5'-Phosphoribosyl-N-formylglycinamide. 10-Formyltetrahydrofolate + 5'-Phosphoribosylglycinamide <=> Tetrahydrofolate + 5'-Phosphoribosyl-N-formylglycinamide (R04325, EC 2.1.2.2). Catalysed by phosphoribosylglycinamide formyltransferase 1: SPSINT_0779.
  5'-Phosphoribosyl-N-formylglycinamide <=> 2-(Formamido)-N1-(5'-phosphoribosyl)acetamidine. ATP + 5'-Phosphoribosyl-N-formylglycinamide + L-Glutamine + H2O <=> ADP + Orthophosphate + 2-(Formamido)-N1-(5'-phosphoribosyl)acetamidine + L-Glutamate (R04463, EC 6.3.5.3). Catalysed by phosphoribosylformylglycinamidine synthase subunit PurS: SPSINT_0774; phosphoribosylformylglycinamidine synthase subunit PurQ / glutaminase: SPSINT_0775; phosphoribosylformylglycinamidine synthase subunit PurL: SPSINT_0776.
  2-(Formamido)-N1-(5'-phosphoribosyl)acetamidine <=> Aminoimidazole ribotide. ATP + 2-(Formamido)-N1-(5'-phosphoribosyl)acetamidine <=> ADP + Orthophosphate + Aminoimidazole ribotide (R04208, EC 6.3.3.1). Catalysed by phosphoribosylformylglycinamidine cyclo-ligase: SPSINT_0778.
  Aminoimidazole ribotide <=> 5-Carboxyamino-1-(5-phospho-D-ribosyl)imidazole. ATP + Aminoimidazole ribotide + HCO3- <=> ADP + Orthophosphate + 5-Carboxyamino-1-(5-phospho-D-ribosyl)imidazole (R07404, EC 6.3.4.18). Catalysed by 5-(carboxyamino)imidazole ribonucleotide synthase: SPSINT_0772.
  5-Carboxyamino-1-(5-phospho-D-ribosyl)imidazole <=> 1-(5-Phospho-D-ribosyl)-5-amino-4-imidazolecarboxylate (R07405, EC 5.4.99.18). Catalysed by 5-(carboxyamino)imidazole ribonucleotide mutase: SPSINT_0771.
  1-(5-Phospho-D-ribosyl)-5-amino-4-imidazolecarboxylate <=> 1-(5'-Phosphoribosyl)-5-amino-4-(N-succinocarboxamide)-imidazole. ATP + 1-(5-Phospho-D-ribosyl)-5-amino-4-imidazolecarboxylate + L-Aspartate <=> ADP + Orthophosphate + 1-(5'-Phosphoribosyl)-5-amino-4-(N-succinocarboxamide)-imidazole (R04591, EC 6.3.2.6). Catalysed by phosphoribosylaminoimidazole-succinocarboxamide synthase: SPSINT_0773.
  1-(5'-Phosphoribosyl)-5-amino-4-(N-succinocarboxamide)-imidazole <=> 1-(5'-Phosphoribosyl)-5-amino-4-imidazolecarboxamide. 1-(5'-Phosphoribosyl)-5-amino-4-(N-succinocarboxamide)-imidazole <=> Fumarate + 1-(5'-Phosphoribosyl)-5-amino-4-imidazolecarboxamide (R04559, EC 4.3.2.2). Catalysed by adenylosuccinate lyase: SPSINT_1662.
  1-(5'-Phosphoribosyl)-5-amino-4-imidazolecarboxamide <=> 1-(5'-Phosphoribosyl)-5-formamido-4-imidazolecarboxamide. 10-Formyltetrahydrofolate + 1-(5'-Phosphoribosyl)-5-amino-4-imidazolecarboxamide <=> Tetrahydrofolate + 1-(5'-Phosphoribosyl)-5-formamido-4-imidazolecarboxamide (R04560, EC 2.1.2.3). Catalysed by phosphoribosylaminoimidazolecarboxamide formyltransferase / IMP cyclohydrolase: SPSINT_0780.
  N6-Acetyl-LL-2,6-diaminoheptanedioate <=> N-Acetyl-L-2-amino-6-oxopimelate. N6-Acetyl-LL-2,6-diaminoheptanedioate + 2-Oxoglutarate <=> N-Acetyl-L-2-amino-6-oxopimelate + L-Glutamate (R04467, EC 2.6.1.-). Catalysed by aminotransferase: SPSINT_0743, SPSINT_2317.
  2-Octaprenyl-6-methoxy-1,4-benzoquinone <=> 2-Octaprenyl-3-methyl-6-methoxy-1,4-benzoquinone. 2-Octaprenyl-6-methoxy-1,4-benzoquinone + S-Adenosyl-L-methionine <=> 2-Octaprenyl-3-methyl-6-methoxy-1,4-benzoquinone + S-Adenosyl-L-homocysteine (R04990). Catalysed by demethylmenaquinone methyltransferase / 2-methoxy-6-polyprenyl-1,4-benzoquinol methylase: SPSINT_1172.
  UDP-glucose <=> D-Glucose 1-phosphate. UTP + D-Glucose 1-phosphate <=> Diphosphate + UDP-glucose (R00289, EC 2.7.7.9). Catalysed by UTP--glucose-1-phosphate uridylyltransferase: SPSINT_2251.
  D-Fructose <=> D-Fructose 6-phosphate. ATP + D-Fructose <=> ADP + D-Fructose 6-phosphate (R00760, EC 2.7.1.4). Catalysed by fructokinase: SPSINT_1704.
  Sucrose <=> D-Fructose. Sucrose + H2O <=> D-Fructose + D-Glucose (R00801, EC 3.2.1.20, 3.2.1.26). Catalysed by alpha-glucosidase: SPSINT_2377; beta-fructofuranosidase: SPSINT_1705.
  (S)-3-Methyl-2-oxopentanoic acid + Enzyme N6-(lipoyl)lysine <=> [Dihydrolipoyllysine-residue (2-methylpropanoyl)transferase] S-(2-methylbutanoyl)dihydrolipoyllysine + CO2 (R04225, EC 1.2.4.4). Catalysed by 2-oxoisovalerate dehydrogenase E1 component subunit alpha: SPSINT_1211; 2-oxoisovalerate dehydrogenase E1 component subunit beta: SPSINT_1210.
  Enzyme N6-(dihydrolipoyl)lysine + NAD+ <=> Enzyme N6-(lipoyl)lysine + NADH + H+ (R07618, EC 1.8.1.4). Catalysed by dihydrolipoyl dehydrogenase: SPSINT_0805, SPSINT_1212.
  Sinigrin-6-phosphate + H2O <=> Allyl isothiocyanate + Sulfate + D-Glucose 6-phosphate (R13792, EC 3.2.1.86). Catalysed by 6-phospho-beta-glucosidase: SPSINT_2413.

Other genes on the map:
  SPSINT_1667: Nitric oxide synthase oxygenase [K00491; EC 1.14.14.47]
  SPSINT_0102: Pyruvate,phosphate dikinase [K01006; EC 2.7.9.1]
  SPSINT_0938: Phosphate:acyl-ACP acyltransferase PlsX [K03621; EC 2.3.1.274]
  SPSINT_0597: Bifunctional autolysin Atl / N-acetylmuramoyl-L-alanine amidase / Endo-beta-N-acetylglucosaminidase [K23989; EC 3.2.1.96]

Modules complete in this genome:
  Valine/isoleucine biosynthesis, pyruvate => valine / 2-oxobutanoate => isoleucine (M00019)
  Cysteine biosynthesis, serine => cysteine (M00021)
  Shikimate pathway, phosphoenolpyruvate + erythrose-4P => chorismate (M00022)
  Tryptophan biosynthesis, chorismate => tryptophan (M00023)
  Riboflavin biosynthesis, plants and bacteria, GTP => riboflavin/FMN/FAD (M00125)
  C10-C20 isoprenoid biosynthesis, bacteria (M00364)
  Menaquinone biosynthesis, chorismate (+ polyprenyl-PP) => menaquinol (M00116)
  Pantothenate biosynthesis, valine/L-aspartate => pantothenate (M00119)
  Threonine biosynthesis, aspartate => homoserine => threonine (M00018)
  C5 isoprenoid biosynthesis, non-mevalonate pathway (M00096)
  Leucine biosynthesis, 2-oxoisovalerate => 2-oxoisocaproate (M00432)
  Staphyloferrin B biosynthesis, L-serine => staphyloferrin B (M00875)
  Staphyloferrin A biosynthesis, L-ornithine => staphyloferrin A (M00876)

Related pathways:
  Glycolysis / Gluconeogenesis; Citrate cycle (TCA cycle); Pentose phosphate pathway; Ascorbate and aldarate metabolism; Ubiquinone and other terpenoid-quinone biosynthesis; Arginine biosynthesis; Purine metabolism; Alanine, aspartate and glutamate metabolism; Glycine, serine and threonine metabolism; Monobactam biosynthesis; Cysteine and methionine metabolism; Valine, leucine and isoleucine degradation; Valine, leucine and isoleucine biosynthesis; Lysine biosynthesis; Histidine metabolism; Tryptophan metabolism; Phenylalanine, tyrosine and tryptophan biosynthesis; Novobiocin biosynthesis; Cyanoamino acid metabolism; Starch and sucrose metabolism; Streptomycin biosynthesis; Glycerophospholipid metabolism; alpha-Linolenic acid metabolism; Glyoxylate and dicarboxylate metabolism; Butanoate metabolism; Riboflavin metabolism; Pantothenate and CoA biosynthesis; Porphyrin metabolism; Terpenoid backbone biosynthesis; Biosynthesis of various other secondary metabolites; Biosynthesis of various antibiotics; Biosynthesis of various plant secondary metabolites
